One subsystem of Path2Models BMID000000141178, a genome-scale metabolic model of Lactobacillus acidophilus (strain ATCC 700396 / NCK56 / N2 / NCFM): 3 reactions and 3 genes.
The model assigns no subsystems; reactions are grouped by the KEGG pathway of their KEGG reaction, so a group may be only a fragment of its pathway. Arrows are two-way because the pipeline did not curate directions.

reaction | equation | compartment | EC | gene rule | PMID
4-Nitrophenyl phosphate phosphohydrolase | H2O + 4-nitrophenyl phosphate <-> H(+) + 4-nitrophenolate + phosphate | intracellular | 3.1.3.1, 3.1.3.2, 3.1.3.41 | LBA0436 | -
Benzoyl phosphate phosphohydrolase | H2O + Benzoyl phosphate <-> 2 H(+) + benzoate + phosphate | intracellular | 3.6.1.7 | LBA1522 | -
R07833 | CoA + 3-hydroxy-5- oxohexanoyl-CoA <-> acetyl-CoA(4-) + (S)-3-hydroxybutanoyl-CoA(4-) | intracellular | 2.3.1.- | LBA0459 | -

Genes: LBA0436, LBA1522, LBA0459

Subsystem: Aminobenzoate degradation